Biosynthesis of secondary metabolites - Pristimantibacillus lignocellulolyticus (part 2 of 2)
KEGG pathway plig01110
Organism: Pristimantibacillus lignocellulolyticus (Prokaryotes > Bacteria > Bacilli > Pristimantibacillus)
Projected from a reference pathway through KEGG orthologs, so not all of it need apply to this organism.

Further reactions:
Propanoyl-CoA + Acetyl-CoA <=> 2-Methylacetoacetyl-CoA. Propanoyl-CoA + Acetyl-CoA <=> CoA + 2-Methylacetoacetyl-CoA (R00927, EC 2.3.1.16). Catalysed by acetyl-CoA acyltransferase: NAG76_09915.
cis-beta-D-Glucosyl-2-hydroxycinnamate <=> cis-2-Hydroxycinnamate. cis-beta-D-Glucosyl-2-hydroxycinnamate + H2O <=> cis-2-Hydroxycinnamate + D-Glucose (R04998, EC 3.2.1.21). Catalysed by beta-glucosidase: NAG76_02050, NAG76_02055, bglX (NAG76_04060), NAG76_05580, NAG76_11020, bglX (NAG76_12605).
Malonyl-CoA <=> Dodecanoyl-[acyl-carrier protein]. Malonyl-CoA + Acetyl-CoA <=> Dodecanoyl-[acyl-carrier protein] (R11671). Catalysed by 3-oxoacyl-[acyl-carrier protein] reductase: NAG76_00745, fabG (NAG76_16165), NAG76_16780, NAG76_17615, NAG76_19020; enoyl-[acyl-carrier protein] reductase I: fabI (NAG76_17675); [acyl-carrier-protein] S-malonyltransferase: fabD.
sn-Glycerol 1-phosphate <=> Heptaprenylglyceryl phosphate. sn-Glycerol 1-phosphate + all-trans-Heptaprenyl diphosphate <=> Heptaprenylglyceryl phosphate + Diphosphate (R12699, EC 2.5.1.-). Catalysed by heptaprenylglyceryl phosphate synthase: NAG76_07940.
Heptaprenylglycerol <=> Diacetylheptaprenylglycerol. Heptaprenylglycerol + 2 Acetyl-CoA <=> Diacetylheptaprenylglycerol + 2 CoA (R12701, EC 2.3.1.-). Catalysed by heptaprenylglycerol acetyltransferase: NAG76_04480.
Pyruvate <=> Phosphoenolpyruvate. ATP + Pyruvate <=> ADP + Phosphoenolpyruvate (R00200, EC 2.7.1.40). Catalysed by pyruvate kinase: pyk (NAG76_13385), pyk (NAG76_18840).
Pyruvate <=> Acetyl-CoA. Pyruvate + CoA + NAD+ <=> Acetyl-CoA + CO2 + NADH + H+ (R00209, EC 1.2.1.104). Catalysed by pyruvate dehydrogenase E1 component subunit alpha: pdhA (NAG76_19165); pyruvate dehydrogenase E1 component subunit beta: NAG76_19160; dihydrolipoyl dehydrogenase: lpdA; pyruvate dehydrogenase E2 component (dihydrolipoyllysine-residue acetyltransferase): NAG76_19155.
Sinapyl alcohol <=> Syringyl lignin (R03919, EC 1.11.1.21). Catalysed by catalase-peroxidase: katG (NAG76_11970).
L-Tyrosine <=> 3-(4-Hydroxyphenyl)pyruvate. L-Tyrosine + 2-Oxoglutarate <=> 3-(4-Hydroxyphenyl)pyruvate + L-Glutamate (R00734, EC 2.6.1.9). Catalysed by histidinol-phosphate aminotransferase: hisC.
Coniferyl alcohol <=> Guaiacyl lignin (R02596, EC 1.11.1.21). Catalysed by catalase-peroxidase: katG.
4-Coumaryl alcohol <=> p-Hydroxyphenyl lignin (R04007, EC 1.11.1.21). Catalysed by catalase-peroxidase: katG.
Dimethylallyl diphosphate <=> tRNA containing 6-isopentenyladenosine. Dimethylallyl diphosphate + tRNA adenine <=> Diphosphate + tRNA containing 6-isopentenyladenosine (R01122, EC 2.5.1.75). Catalysed by tRNA dimethylallyltransferase: miaA (NAG76_19435).
Dimethylallyl diphosphate <=> 1-Hydroxy-2-methyl-2-butenyl 4-diphosphate. Dimethylallyl diphosphate + 2 Oxidized ferredoxin + H2O <=> 1-Hydroxy-2-methyl-2-butenyl 4-diphosphate + 2 Reduced ferredoxin + 2 H+ (R08210, EC 1.17.7.4). Catalysed by 4-hydroxy-3-methylbut-2-en-1-yl diphosphate reductase: NAG76_00230.
Menaquinone <=> Menaquinol. Menaquinone + H+ + NADH <=> Menaquinol + NAD+ (R02964, EC 1.6.5.2). Catalysed by NAD(P)H dehydrogenase (quinone): NAG76_04945.
Phylloquinol <=> Phylloquinone. Phylloquinone + NADH + H+ <=> Phylloquinol + NAD+ (R03816, EC 1.6.5.2). Catalysed by NAD(P)H dehydrogenase (quinone): NAG76_04945.
2-Oxoglutarate <=> Succinyl-CoA. 2-Oxoglutarate + CoA + NAD+ <=> Succinyl-CoA + CO2 + NADH + H+ (R08549, EC 1.2.1.105). Catalysed by 2-oxoglutarate dehydrogenase E1 component: NAG76_13085; dihydrolipoyl dehydrogenase: lpdA; 2-oxoglutarate dehydrogenase E2 component (dihydrolipoamide succinyltransferase): odhB (NAG76_13090).
L-Glutamate <=> 2-Oxoglutarate. 2 L-Glutamate + NADP+ <=> L-Glutamine + 2-Oxoglutarate + NADPH + H+ (R00114, EC 1.4.1.13). Catalysed by glutamate synthase (NADPH) small chain: NAG76_19125.
L-Glutamate <=> L-Glutamyl 5-phosphate. ATP + L-Glutamate <=> ADP + L-Glutamyl 5-phosphate (R00239, EC 2.7.2.11). Catalysed by glutamate 5-kinase: proB (NAG76_19770).
L-Glutamate <=> N-Acetyl-L-glutamate. Acetyl-CoA + L-Glutamate <=> CoA + N-Acetyl-L-glutamate (R00259, EC 2.3.1.1). Catalysed by amino-acid N-acetyltransferase: NAG76_21385; glutamate N-acetyltransferase / amino-acid N-acetyltransferase: argJ (NAG76_07820).
N-Acetyl-L-glutamate <=> N-Acetyl-L-glutamate 5-phosphate. ATP + N-Acetyl-L-glutamate <=> ADP + N-Acetyl-L-glutamate 5-phosphate (R02649, EC 2.7.2.8). Catalysed by acetylglutamate kinase: argB (NAG76_07825).
Uroporphyrinogen I <=> Coproporphyrinogen I. Uroporphyrinogen I <=> Coproporphyrinogen I + 4 CO2 (R04972, EC 4.1.1.37). Catalysed by uroporphyrinogen decarboxylase: hemE.
Coproporphyrinogen III <=> Coproporphyrin III. Coproporphyrinogen III + 3 Oxygen <=> Coproporphyrin III + 3 Hydrogen peroxide (R04178, EC 1.3.3.15). Catalysed by protoporphyrinogen/coproporphyrinogen III oxidase: hemG.
Heme <=> Heme O. Heme + H2O + trans,trans-Farnesyl diphosphate <=> Heme O + Diphosphate (R07411, EC 2.5.1.141). Catalysed by heme o synthase: cyoE (NAG76_00810).
Heme O <=> Heme A. Heme O + H2O + 2 Acceptor <=> Heme A + 2 Reduced acceptor (R07412, EC 1.17.99.9). Catalysed by heme a synthase: NAG76_00755, NAG76_17370.
Heme <=> Biliverdin-IX-delta. Heme + 3 Reduced acceptor + 3 Oxygen <=> Biliverdin-IX-delta + CO + Fe2+ + 3 Acceptor + 3 H2O (R11816, EC 1.14.99.58). Catalysed by heme oxygenase (biliverdin-IX-beta and delta-forming): NAG76_04915.
3-Phospho-D-glycerate <=> 3-Phospho-D-glyceroyl phosphate. ATP + 3-Phospho-D-glycerate <=> ADP + 3-Phospho-D-glyceroyl phosphate (R01512, EC 2.7.2.3). Catalysed by phosphoglycerate kinase: NAG76_04375.
3-Phospho-D-glycerate <=> 3-Phosphonooxypyruvate. 3-Phospho-D-glycerate + NAD+ <=> 3-Phosphonooxypyruvate + NADH + H+ (R01513, EC 1.1.1.95). Catalysed by D-3-phosphoglycerate dehydrogenase / 2-oxoglutarate reductase: serA (NAG76_20390).
L-Serine <=> Pyruvate. L-Serine <=> Pyruvate + Ammonia (R00220, EC 4.3.1.19). Catalysed by threonine dehydratase: ilvA (NAG76_03020).
L-Serine <=> O-Phospho-L-serine. O-Phospho-L-serine + H2O <=> L-Serine + Orthophosphate (R00582, EC 3.1.3.3). Catalysed by phosphoserine phosphatase: NAG76_19265.
O-Phospho-L-serine <=> 3-Phosphonooxypyruvate. O-Phospho-L-serine + 2-Oxoglutarate <=> 3-Phosphonooxypyruvate + L-Glutamate (R04173, EC 2.6.1.52). Catalysed by phosphoserine aminotransferase: serC (NAG76_00215).
L-Cystathionine <=> L-Homocysteine. L-Cystathionine + H2O <=> L-Homocysteine + Ammonia + Pyruvate (R01286, EC 4.4.1.13). Catalysed by cysteine-S-conjugate beta-lyase: NAG76_12085, NAG76_23070.
L-Homocysteine <=> L-Methionine. 5-Methyltetrahydrofolate + L-Homocysteine <=> Tetrahydrofolate + L-Methionine (R00946, EC 2.1.1.13). Catalysed by 5-methyltetrahydrofolate--homocysteine methyltransferase: metH (NAG76_19255); methionine synthase / methylenetetrahydrofolate reductase (NADH): NAG76_15715.
2-(2'-Methylthio)ethylmalic acid <=> 3-(2'-Methylthio)ethylmalic acid (R08620, EC 4.2.1.170). Catalysed by 3-isopropylmalate/(R)-2-methylmalate dehydratase large subunit: leuC.
2-Oxo-5-methylthiopentanoic acid <=> Homomethionine. 2-Oxo-5-methylthiopentanoic acid + L-Amino acid <=> Homomethionine + 2-Oxo acid (R08622, EC 2.6.1.-). Catalysed by branched-chain amino acid aminotransferase: NAG76_13140.
L-Homocysteine <=> L-Methionine. 5-Methyltetrahydropteroyltri-L-glutamate + L-Homocysteine <=> Tetrahydropteroyltri-L-glutamate + L-Methionine (R04405, EC 2.1.1.14). Catalysed by 5-methyltetrahydropteroyltriglutamate--homocysteine methyltransferase: metE (NAG76_12700).
D-Glycerate <=> 2-Phospho-D-glycerate. D-Glycerate + ATP <=> 2-Phospho-D-glycerate + ADP (R08572, EC 2.7.1.165). Catalysed by glycerate 2-kinase: NAG76_10060.
2-Phospho-D-glycerate <=> Phosphoenolpyruvate. 2-Phospho-D-glycerate <=> Phosphoenolpyruvate + H2O (R00658, EC 4.2.1.11). Catalysed by enolase 1/2/3: eno (NAG76_04360).
2-Phospho-D-glycerate <=> 3-Phospho-D-glycerate (R01518, EC 5.4.2.11, 5.4.2.12). Catalysed by 2,3-bisphosphoglycerate-dependent phosphoglycerate mutase: NAG76_09385, NAG76_18605; 2,3-bisphosphoglycerate-independent phosphoglycerate mutase: gpmI (NAG76_04365).
Ammonia <=> L-Glutamine. L-Glutamine + H2O <=> L-Glutamate + Ammonia (R00256, EC 3.5.1.2, 6.3.5.5). Catalysed by glutaminase: glsA (NAG76_00060); carbamoyl-phosphate synthase large subunit: NAG76_07715, carB; carbamoyl-phosphate synthase small subunit: carA; phosphoribosylformylglycinamidine synthase subunit PurQ / glutaminase: purQ (NAG76_02280).
L-Proline <=> (S)-1-Pyrroline-5-carboxylate. L-Proline + NAD+ <=> (S)-1-Pyrroline-5-carboxylate + NADH + H+ (R01248, EC 1.5.1.2). Catalysed by pyrroline-5-carboxylate reductase: proC (NAG76_19780).
L-Proline <=> (S)-1-Pyrroline-5-carboxylate. L-Proline + NADP+ <=> (S)-1-Pyrroline-5-carboxylate + NADPH + H+ (R01251, EC 1.5.1.2). Catalysed by pyrroline-5-carboxylate reductase: proC.
L-Proline <=> (S)-1-Pyrroline-5-carboxylate. L-Proline + Quinone <=> (S)-1-Pyrroline-5-carboxylate + Hydroquinone (R01253, EC 1.5.5.2). Catalysed by proline dehydrogenase: NAG76_00925.
ATP + Glycerol <=> ADP + sn-Glycerol 3-phosphate (R00847, EC 2.7.1.30). Catalysed by glycerol kinase: glpK (NAG76_03250).
Links Glycerol and Glycerone. Glycerol + NAD+ <=> Glycerone + NADH + H+ (R01034, EC 1.1.1.6). Catalysed by glycerol dehydrogenase: NAG76_01815.
Links Triacylglycerol and 1,2-Diacyl-sn-glycerol. Triacylglycerol + H2O <=> 1,2-Diacyl-sn-glycerol + Fatty acid (R02250, EC 3.1.1.3). Catalysed by triacylglycerol lipase: NAG76_10505.
CDP-diacylglycerol <=> Phosphatidylserine. CDP-diacylglycerol + L-Serine <=> CMP + Phosphatidylserine (R01800, EC 2.7.8.8). Catalysed by CDP-diacylglycerol---serine O-phosphatidyltransferase: pssA (NAG76_08005).
Phosphatidylserine <=> Phosphatidylethanolamine. Phosphatidylserine <=> Phosphatidylethanolamine + CO2 (R02055, EC 4.1.1.65). Catalysed by phosphatidylserine decarboxylase: asd (NAG76_13300).
Phosphatidate <=> CDP-diacylglycerol. CTP + Phosphatidate <=> Diphosphate + CDP-diacylglycerol (R01799, EC 2.7.7.41). Catalysed by phosphatidate cytidylyltransferase: NAG76_05560, NAG76_16615.
Phosphatidate <=> 1-Acyl-sn-glycerol 3-phosphate. Phosphatidate + CoA <=> 1-Acyl-sn-glycerol 3-phosphate + Acyl-CoA (R02241, EC 2.3.1.51). Catalysed by 1-acyl-sn-glycerol-3-phosphate acyltransferase: NAG76_20330.
1,2-Diacyl-sn-glycerol <=> Phosphatidate. ATP + 1,2-Diacyl-sn-glycerol <=> ADP + Phosphatidate (R02240, EC 2.7.1.107). Catalysed by diacylglycerol kinase (ATP): NAG76_02185.
Phosphatidylethanolamine <=> Phosphatidyl-N-methylethanolamine. S-Adenosyl-L-methionine + Phosphatidylethanolamine <=> S-Adenosyl-L-homocysteine + Phosphatidyl-N-methylethanolamine (R02056, EC 2.1.1.17). Catalysed by phosphatidylethanolamine/phosphatidyl-N-methylethanolamine N-methyltransferase: NAG76_10380.
Phosphatidyl-N-methylethanolamine <=> Phosphatidyl-N-dimethylethanolamine. S-Adenosyl-L-methionine + Phosphatidyl-N-methylethanolamine <=> S-Adenosyl-L-homocysteine + Phosphatidyl-N-dimethylethanolamine (R03424, EC 2.1.1.71). Catalysed by phosphatidylethanolamine/phosphatidyl-N-methylethanolamine N-methyltransferase: NAG76_10380.
Phosphatidyl-N-dimethylethanolamine <=> Phosphatidylcholine. S-Adenosyl-L-methionine + Phosphatidyl-N-dimethylethanolamine <=> S-Adenosyl-L-homocysteine + Phosphatidylcholine (R01320, EC 2.1.1.71). Catalysed by phosphatidylethanolamine/phosphatidyl-N-methylethanolamine N-methyltransferase: NAG76_10380.
ADP <=> ATP. ATP + NDP <=> ADP + Nucleoside triphosphate (R00331, EC 2.7.4.6). Catalysed by nucleoside-diphosphate kinase: ndk (NAG76_09450), ndk (NAG76_12820), ndk (NAG76_20235).
L-Glutamate 5-semialdehyde <=> L-Glutamyl 5-phosphate. L-Glutamate 5-semialdehyde + Orthophosphate + NADP+ <=> L-Glutamyl 5-phosphate + NADPH + H+ (R03313, EC 1.2.1.41). Catalysed by glutamate-5-semialdehyde dehydrogenase: NAG76_19775.
N-Acetyl-L-glutamate 5-semialdehyde <=> N-Acetyl-L-glutamate 5-phosphate. N-Acetyl-L-glutamate 5-semialdehyde + Orthophosphate + NADP+ <=> N-Acetyl-L-glutamate 5-phosphate + NADPH + H+ (R03443, EC 1.2.1.38). Catalysed by N-acetyl-gamma-glutamyl-phosphate reductase: argC (NAG76_07815), argC (NAG76_21035).
S-Adenosylmethioninamine + Putrescine <=> Spermidine. S-Adenosylmethioninamine + Putrescine <=> 5'-Methylthioadenosine + Spermidine (R01920, EC 2.5.1.16). Catalysed by spermidine synthase: speE (NAG76_04655).
sn-Glycerol 3-phosphate <=> Glycerone phosphate. sn-Glycerol 3-phosphate + NAD+ <=> Glycerone phosphate + NADH + H+ (R00842, EC 1.1.1.94). Catalysed by glycerol-3-phosphate dehydrogenase (NAD(P)+): NAG76_20305.
sn-Glycerol 3-phosphate <=> Glycerone phosphate. sn-Glycerol 3-phosphate + NADP+ <=> Glycerone phosphate + NADPH + H+ (R00844, EC 1.1.1.94). Catalysed by glycerol-3-phosphate dehydrogenase (NAD(P)+): NAG76_20305.
sn-Glycerol 3-phosphate <=> Glycerone phosphate. sn-Glycerol 3-phosphate + FAD <=> Glycerone phosphate + FADH2 (R00848, EC 1.1.5.3). Catalysed by glycerol-3-phosphate dehydrogenase: NAG76_03245.
sn-Glycerol 3-phosphate <=> 1-Acyl-sn-glycerol 3-phosphate. Acyl phosphate + sn-Glycerol 3-phosphate <=> 1-Acyl-sn-glycerol 3-phosphate + Orthophosphate (R12241, EC 2.3.1.275). Catalysed by acyl phosphate:glycerol-3-phosphate acyltransferase: plsY (NAG76_20310).
D-Ribulose 5-phosphate <=> D-Xylulose 5-phosphate (R01529, EC 5.1.3.1). Catalysed by ribulose-phosphate 3-epimerase: rpe (NAG76_15785).
2-Polyprenyl-6-methoxy-1,4-benzoquinone <=> 2-Polyprenyl-3-methyl-6-methoxy-1,4-benzoquinone. 2-Polyprenyl-6-methoxy-1,4-benzoquinone + S-Adenosyl-L-methionine <=> 2-Polyprenyl-3-methyl-6-methoxy-1,4-benzoquinone + S-Adenosyl-L-homocysteine (R08774). Catalysed by demethylmenaquinone methyltransferase / 2-methoxy-6-polyprenyl-1,4-benzoquinol methylase: NAG76_20245.
D-Fructose 6-phosphate <=> D-Fructose 1,6-bisphosphate. ATP + D-Fructose 6-phosphate <=> ADP + D-Fructose 1,6-bisphosphate (R00756, EC 2.7.1.11). Catalysed by 6-phosphofructokinase 1: pfkA (NAG76_21695).
D-Fructose 1,6-bisphosphate <=> Glycerone phosphate + D-Glyceraldehyde 3-phosphate (R01068, EC 4.1.2.13). Catalysed by fructose-bisphosphate aldolase, class II: NAG76_05085.
D-Glyceraldehyde 3-phosphate <=> Glycerone phosphate (R01015, EC 5.3.1.1). Catalysed by triosephosphate isomerase (TIM): tpiA (NAG76_04370).
D-Glyceraldehyde 3-phosphate <=> 3-Phospho-D-glyceroyl phosphate. D-Glyceraldehyde 3-phosphate + Orthophosphate + NAD+ <=> 3-Phospho-D-glyceroyl phosphate + NADH + H+ (R01061, EC 1.2.1.12). Catalysed by glyceraldehyde 3-phosphate dehydrogenase (phosphorylating): gap (NAG76_04380).
D-Glyceraldehyde 3-phosphate + D-Fructose 6-phosphate <=> D-Erythrose 4-phosphate + D-Xylulose 5-phosphate. D-Fructose 6-phosphate + D-Glyceraldehyde 3-phosphate <=> D-Erythrose 4-phosphate + D-Xylulose 5-phosphate (R01067, EC 2.2.1.1). Catalysed by transketolase: tkt (NAG76_09740), tkt (NAG76_12900).
D-Glyceraldehyde 3-phosphate + Sedoheptulose 7-phosphate <=> D-Xylulose 5-phosphate + D-Ribose 5-phosphate. Sedoheptulose 7-phosphate + D-Glyceraldehyde 3-phosphate <=> D-Ribose 5-phosphate + D-Xylulose 5-phosphate (R01641, EC 2.2.1.1). Catalysed by transketolase: tkt.
D-Ribose 5-phosphate <=> 5-Phospho-alpha-D-ribose 1-diphosphate. ATP + D-Ribose 5-phosphate <=> AMP + 5-Phospho-alpha-D-ribose 1-diphosphate (R01049, EC 2.7.6.1). Catalysed by ribose-phosphate pyrophosphokinase: NAG76_04440, NAG76_22050.
D-Ribose 5-phosphate <=> D-Ribulose 5-phosphate (R01056, EC 5.3.1.6). Catalysed by ribose 5-phosphate isomerase B: rpiB (NAG76_07370).
D-Glyceraldehyde 3-phosphate + Sedoheptulose 7-phosphate <=> D-Erythrose 4-phosphate + D-Fructose 6-phosphate. Sedoheptulose 7-phosphate + D-Glyceraldehyde 3-phosphate <=> D-Erythrose 4-phosphate + D-Fructose 6-phosphate (R08575, EC 2.2.1.2). Catalysed by transaldolase: fsa (NAG76_09745).
D-Fructose 6-phosphate <=> D-Fructose 1,6-bisphosphate. D-Fructose 1,6-bisphosphate + H2O <=> D-Fructose 6-phosphate + Orthophosphate (R00762, EC 3.1.3.11). Catalysed by fructose-1,6-bisphosphatase II: glpX (NAG76_09445).
2-Oxoadipate <=> Glutaryl-CoA. 2-Oxoadipate + CoA + NAD+ <=> Glutaryl-CoA + CO2 + NADH + H+ (R01933, EC 1.2.1.-). Catalysed by dihydrolipoyl dehydrogenase: lpdA; 2-oxoglutarate dehydrogenase E2 component (dihydrolipoamide succinyltransferase): odhB.
Deacetylcephalosporin C <=> Cephalosporin C. Cephalosporin C + H2O <=> Deacetylcephalosporin C + Acetate (R03062, EC 3.1.1.41). Catalysed by cephalosporin-C deacetylase: NAG76_10455.
Indole <=> L-Tryptophan. L-Serine + Indole <=> L-Tryptophan + H2O (R00674, EC 4.2.1.20). Catalysed by tryptophan synthase alpha chain: trpA; tryptophan synthase beta chain: trpB.
S-Adenosyl-L-methionine <=> S-Adenosylmethioninamine. S-Adenosyl-L-methionine + H+ <=> S-Adenosylmethioninamine + CO2 (R00178, EC 4.1.1.50). Catalysed by S-adenosylmethionine decarboxylase: speD (NAG76_13615).
meso-2,6-Diaminoheptanedioate <=> L-2-Amino-6-oxoheptanedioate. meso-2,6-Diaminoheptanedioate + NADP+ + H2O <=> L-2-Amino-6-oxoheptanedioate + Ammonia + NADPH + H+ (R02755, EC 1.4.1.16). Catalysed by diaminopimelate dehydrogenase: NAG76_03140.
Urea-1-carboxylate <=> CO2. Urea-1-carboxylate + H2O <=> 2 CO2 + 2 Ammonia (R00005, EC 3.5.1.54). Catalysed by allophanate hydrolase: atzF (NAG76_06710).
L-Arginine <=> Agmatine. L-Arginine <=> Agmatine + CO2 (R00566, EC 4.1.1.19). Catalysed by arginine decarboxylase: NAG76_15475.
Agmatine <=> N-Carbamoylputrescine. Agmatine + H2O <=> N-Carbamoylputrescine + Ammonia (R01416, EC 3.5.3.12). Catalysed by agmatine deiminase: NAG76_04970.
Agmatine <=> N1-[(S)-3-amino-3-carboxypropyl]agmatine. N1-[(S)-3-amino-3-carboxypropyl]agmatine + NADP+ + H2O <=> Agmatine + L-Aspartate 4-semialdehyde + NADPH + H+ (R13291, EC 1.5.1.55). Catalysed by carboxyaminopropylagmatine dehydrogenase: NAG76_06310.
N1-[(S)-3-amino-3-carboxypropyl]agmatine <=> N1-(3-Aminopropyl)agmatine. N1-[(S)-3-amino-3-carboxypropyl]agmatine <=> N1-(3-Aminopropyl)agmatine + CO2 (R13284, EC 4.1.1.127). Catalysed by carboxyaminopropylagmatine decarboxylase: nspC (NAG76_06315).
Prephenate <=> 3-(4-Hydroxyphenyl)pyruvate. Prephenate + NAD+ <=> 3-(4-Hydroxyphenyl)pyruvate + CO2 + NADH + H+ (R01728, EC 1.3.1.12). Catalysed by prephenate dehydrogenase: NAG76_20170.
Isocitrate <=> Oxalosuccinate. Isocitrate + NADP+ <=> Oxalosuccinate + NADPH + H+ (R01899, EC 1.1.1.42). Catalysed by isocitrate dehydrogenase: icd (NAG76_13415).
Oxalosuccinate <=> 2-Oxoglutarate. Oxalosuccinate <=> 2-Oxoglutarate + CO2 (R00268, EC 1.1.1.42). Catalysed by isocitrate dehydrogenase: icd.
(S)-Malate <=> Oxaloacetate. (S)-Malate + Quinone <=> Oxaloacetate + Hydroquinone (R00361, EC 1.1.5.4). Catalysed by malate dehydrogenase (quinone): NAG76_05670.
(S)-Malate <=> Fumarate. (S)-Malate <=> Fumarate + H2O (R01082, EC 4.2.1.2). Catalysed by fumarate hydratase, class II: fumC (NAG76_02875).
D-Glucose 1-phosphate <=> alpha-D-Glucose 6-phosphate (R00959, EC 5.4.2.2). Catalysed by phosphoglucomutase: NAG76_07535.
alpha-D-Glucose 6-phosphate <=> beta-D-Glucose 6-phosphate (R02739, EC 5.3.1.9). Catalysed by glucose-6-phosphate isomerase: NAG76_12930.
beta-D-Glucose 6-phosphate <=> D-Glucono-1,5-lactone 6-phosphate. beta-D-Glucose 6-phosphate + NADP+ <=> D-Glucono-1,5-lactone 6-phosphate + NADPH + H+ (R02736, EC 1.1.1.363, 1.1.1.49). Catalysed by glucose-6-phosphate 1-dehydrogenase: zwf (NAG76_09735), zwf (NAG76_12540).
D-Glucono-1,5-lactone 6-phosphate <=> 6-Phospho-D-gluconate. D-Glucono-1,5-lactone 6-phosphate + H2O <=> 6-Phospho-D-gluconate (R02035, EC 3.1.1.31). Catalysed by 6-phosphogluconolactonase: NAG76_18930.
6-Phospho-D-gluconate <=> D-Ribulose 5-phosphate. 6-Phospho-D-gluconate + NADP+ <=> D-Ribulose 5-phosphate + CO2 + NADPH + H+ (R01528, EC 1.1.1.44). Catalysed by 6-phosphogluconate dehydrogenase: gndA (NAG76_15495), gndA (NAG76_17240).
6-Phospho-D-gluconate <=> D-Ribulose 5-phosphate. 6-Phospho-D-gluconate + NAD+ <=> D-Ribulose 5-phosphate + CO2 + NADH + H+ (R10221, EC 1.1.1.343). Catalysed by 6-phosphogluconate dehydrogenase: gndA.
beta-D-Glucose 6-phosphate <=> D-Glucono-1,5-lactone 6-phosphate. beta-D-Glucose 6-phosphate + NAD+ <=> D-Glucono-1,5-lactone 6-phosphate + NADH + H+ (R10907, EC 1.1.1.363). Catalysed by glucose-6-phosphate 1-dehydrogenase: zwf.
alpha-D-Glucose 6-phosphate <=> beta-D-Fructose 6-phosphate (R02740, EC 5.3.1.9). Catalysed by glucose-6-phosphate isomerase: NAG76_12930.
alpha-D-Glucose 6-phosphate <=> D-Fructose 6-phosphate (R13199, EC 5.3.1.9). Catalysed by glucose-6-phosphate isomerase: NAG76_12930.
D-Glucose 1-phosphate <=> D-Glucose 6-phosphate (R08639, EC 5.4.2.2). Catalysed by phosphoglucomutase: NAG76_07535.
D-Glucose 6-phosphate <=> D-Glucose. ATP + D-Glucose <=> ADP + D-Glucose 6-phosphate (R00299, EC 2.7.1.2). Catalysed by glucokinase: NAG76_04430, NAG76_11195, NAG76_11245.
D-Gluconic acid <=> 6-Phospho-D-gluconate. ATP + D-Gluconic acid <=> ADP + 6-Phospho-D-gluconate (R01737, EC 2.7.1.12). Catalysed by gluconokinase: NAG76_17280.
D-Glucose 6-phosphate <=> D-Fructose 6-phosphate (R00771, EC 5.3.1.9). Catalysed by glucose-6-phosphate isomerase: NAG76_12930.
1D-myo-Inositol 3-phosphate <=> myo-Inositol. 1D-myo-Inositol 3-phosphate + H2O <=> myo-Inositol + Orthophosphate (R01187, EC 3.1.3.25). Catalysed by myo-inositol-1(or 4)-monophosphatase: NAG76_02605, NAG76_18220.
Starch <=> Maltose + Dextrin. Starch <=> Dextrin + Maltose (R02112, EC 3.2.1.1, 3.2.1.133). Catalysed by alpha-amylase: NAG76_02830; cyclomaltodextrinase / maltogenic alpha-amylase / neopullulanase: NAG76_02815.
Maltodextrin <=> Maltose. Maltodextrin + H2O <=> Maltose (R11262, EC 3.2.1.1, 3.2.1.133). Catalysed by alpha-amylase: NAG76_02830; cyclomaltodextrinase / maltogenic alpha-amylase / neopullulanase: NAG76_02815.
alpha,alpha-Trehalose <=> D-Glucose. alpha,alpha-Trehalose + Orthophosphate <=> D-Glucose + beta-D-Glucose 1-phosphate (R02727, EC 2.4.1.64). Catalysed by alpha,alpha-trehalose phosphorylase: NAG76_11640.
L-Homoserine <=> O-Succinyl-L-homoserine. Succinyl-CoA + L-Homoserine <=> CoA + O-Succinyl-L-homoserine (R01777, EC 2.3.1.46). Catalysed by homoserine O-succinyltransferase/O-acetyltransferase: metA (NAG76_00370).
O-Succinyl-L-homoserine <=> Succinate + L-Cystathionine. O-Succinyl-L-homoserine + L-Cysteine <=> L-Cystathionine + Succinate (R03260, EC 2.5.1.48). Catalysed by cystathionine gamma-synthase: NAG76_00365.
Succinate <=> Succinyl-CoA. ATP + Succinate + CoA <=> ADP + Orthophosphate + Succinyl-CoA (R00405, EC 6.2.1.5). Catalysed by succinyl-CoA synthetase alpha subunit: sucD (NAG76_16370); succinyl-CoA synthetase beta subunit: sucC (NAG76_16365).
Succinate <=> Fumarate. Quinone + Succinate <=> Hydroquinone + Fumarate (R02164, EC 1.3.5.1). Catalysed by succinate dehydrogenase flavoprotein subunit: sdhA (NAG76_00410); succinate dehydrogenase iron-sulfur subunit: sdhB (NAG76_00405); succinate dehydrogenase cytochrome b subunit: NAG76_00415.
L-Threonine <=> 2-Oxobutanoate. L-Threonine <=> 2-Oxobutanoate + Ammonia (R00996, EC 4.3.1.19). Catalysed by threonine dehydratase: ilvA.
Fe-coproporphyrin III <=> Coproporphyrin III. Fe-coproporphyrin III + 2 H+ <=> Coproporphyrin III + Fe2+ (R11329, EC 4.99.1.9). Catalysed by protoporphyrin/coproporphyrin ferrochelatase: hemH.
Aminofructose 6-phosphate <=> Iminoerythrose 4-phosphate. Aminofructose 6-phosphate + D-Ribose 5-phosphate <=> Iminoerythrose 4-phosphate + Sedoheptulose 7-phosphate (R06590, EC 2.2.1.1). Catalysed by transketolase: tkt.
4,4'-Diapolycopenedial <=> 4,4'-Diapolycopene-4,4'-dioate. 4,4'-Diapolycopenedial + 2 H2O + 2 Acceptor <=> 4,4'-Diapolycopene-4,4'-dioate + 2 Reduced acceptor (R11914, EC 1.2.99.10). Catalysed by 4,4'-diapolycopenoate synthase / 4,4'-diaponeurosporenal dehydrogenase: NAG76_10430.
AMP <=> ADP. ATP + AMP <=> 2 ADP (R00127, EC 2.7.4.3). Catalysed by adenylate kinase: NAG76_08260.
IMP <=> 1-(5'-Phosphoribosyl)-5-formamido-4-imidazolecarboxamide. IMP + H2O <=> 1-(5'-Phosphoribosyl)-5-formamido-4-imidazolecarboxamide (R01127, EC 3.5.4.10). Catalysed by phosphoribosylaminoimidazolecarboxamide formyltransferase / IMP cyclohydrolase: purH (NAG76_02255).
IMP <=> Xanthosine 5'-phosphate. IMP + NAD+ + H2O <=> Xanthosine 5'-phosphate + NADH + H+ (R01130, EC 1.1.1.205). Catalysed by IMP dehydrogenase: guaB (NAG76_07235).
Xanthosine 5'-phosphate <=> Xanthine. Xanthosine 5'-phosphate + Diphosphate <=> Xanthine + 5-Phospho-alpha-D-ribose 1-diphosphate (R02142, EC 2.4.2.22, 2.4.2.8). Catalysed by hypoxanthine phosphoribosyltransferase: hpt (NAG76_07115); xanthine phosphoribosyltransferase: NAG76_14650.
Xanthosine <=> Xanthine. Xanthosine + Orthophosphate <=> Xanthine + alpha-D-Ribose 1-phosphate (R02297, EC 2.4.2.1). Catalysed by purine-nucleoside phosphorylase: NAG76_20535; purine-nucleoside phosphorylase: deoD (NAG76_10110), deoD (NAG76_10975); purine/pyrimidine-nucleoside phosphorylase: NAG76_12905.
L-Asparagine <=> L-Aspartate. L-Asparagine + H2O <=> L-Aspartate + Ammonia (R00485, EC 3.5.1.1). Catalysed by L-asparaginase: NAG76_04740, NAG76_04745, NAG76_04835.
Sulfate <=> Adenylyl sulfate. ATP + Sulfate <=> Diphosphate + Adenylyl sulfate (R00529, EC 2.7.7.4). Catalysed by sulfate adenylyltransferase: sat (NAG76_08360).
L-Asparagine <=> L-Aspartate. ATP + L-Aspartate + L-Glutamine + H2O <=> AMP + Diphosphate + L-Asparagine + L-Glutamate (R00578, EC 6.3.5.4). Catalysed by asparagine synthase (glutamine-hydrolysing): asnB (NAG76_13500).
(S)-Lactate <=> Pyruvate. (S)-Lactate + NAD+ <=> Pyruvate + NADH + H+ (R00703, EC 1.1.1.27). Catalysed by L-lactate dehydrogenase: NAG76_04405.
Ethanol <=> Acetaldehyde. Ethanol + NAD+ <=> Acetaldehyde + NADH + H+ (R00754, EC 1.1.1.1). Catalysed by acetaldehyde dehydrogenase / alcohol dehydrogenase: adhE (NAG76_00650).
5-Phosphoribosylamine <=> 5-Phospho-alpha-D-ribose 1-diphosphate. 5-Phosphoribosylamine + Diphosphate + L-Glutamate <=> L-Glutamine + 5-Phospho-alpha-D-ribose 1-diphosphate + H2O (R01072, EC 2.4.2.14). Catalysed by amidophosphoribosyltransferase: purF (NAG76_02270).
L-Leucine <=> 4-Methyl-2-oxopentanoate. L-Leucine + 2-Oxoglutarate <=> 4-Methyl-2-oxopentanoate + L-Glutamate (R01090, EC 2.6.1.42). Catalysed by branched-chain amino acid aminotransferase: NAG76_13140.
Butanoyl-CoA <=> Crotonoyl-CoA. Butanoyl-CoA + NAD+ <=> Crotonoyl-CoA + NADH + H+ (R01171, EC 1.3.1.44). Catalysed by enoyl-[acyl-carrier protein] reductase / trans-2-enoyl-CoA reductase (NAD+): NAG76_22045.
alpha-D-Glucose <=> beta-D-Glucose (R01602, EC 5.1.3.3). Catalysed by aldose 1-epimerase: NAG76_01250.
beta-D-Glucose <=> beta-D-Glucose 6-phosphate. ATP + beta-D-Glucose <=> ADP + beta-D-Glucose 6-phosphate (R01600, EC 2.7.1.2). Catalysed by glucokinase: NAG76_04430, NAG76_11195, NAG76_11245.
Apo-[acyl-carrier protein] <=> Acyl-carrier protein. CoA + Apo-[acyl-carrier protein] <=> Adenosine 3',5'-bisphosphate + Acyl-carrier protein (R01625, EC 2.7.8.7). Catalysed by holo-[acyl-carrier protein] synthase: acpS (NAG76_01100).
alpha-D-Glucose <=> alpha-D-Glucose 6-phosphate. ATP + alpha-D-Glucose <=> ADP + alpha-D-Glucose 6-phosphate (R01786, EC 2.7.1.2). Catalysed by glucokinase: NAG76_04430, NAG76_11195, NAG76_11245.
(S)-3-Hydroxybutanoyl-CoA <=> Acetoacetyl-CoA. (S)-3-Hydroxybutanoyl-CoA + NAD+ <=> Acetoacetyl-CoA + NADH + H+ (R01975, EC 1.1.1.35). Catalysed by 3-hydroxyacyl-CoA dehydrogenase: NAG76_06425.
N-Acetylornithine <=> N-Acetyl-L-glutamate 5-semialdehyde. N-Acetylornithine + 2-Oxoglutarate <=> N-Acetyl-L-glutamate 5-semialdehyde + L-Glutamate (R02283, EC 2.6.1.11). Catalysed by acetylornithine/N-succinyldiaminopimelate aminotransferase: NAG76_07830.
Bilirubin beta-diglucuronide <=> D-Urobilinogen. Bilirubin beta-diglucuronide + 2 H2O + 3 Reduced acceptor <=> D-Urobilinogen + 2 D-Glucuronate + 3 Acceptor (R04979, EC 3.2.1.31). Catalysed by beta-glucuronidase: uidA (NAG76_02775).
Prunasin <=> Mandelonitrile. Prunasin + H2O <=> Mandelonitrile + D-Glucose (R02558, EC 3.2.1.21). Catalysed by beta-glucosidase: NAG76_02050, NAG76_02055, bglX, NAG76_05580, NAG76_11020.
(R,R)-Butane-2,3-diol <=> (R)-Acetoin. (R,R)-Butane-2,3-diol + NAD+ <=> (R)-Acetoin + NADH + H+ (R02946, EC 1.1.1.4). Catalysed by (R,R)-butanediol dehydrogenase / meso-butanediol dehydrogenase / diacetyl reductase: NAG76_04200, NAG76_09060.
Prunasin <=> Amygdalin. Prunasin + D-Glucose <=> Amygdalin + H2O (R02985, EC 3.2.1.21). Catalysed by beta-glucosidase: NAG76_02050, NAG76_02055, bglX, NAG76_05580, NAG76_11020.
Links (S)-2-Methylbutanoyl-CoA and CoA. (S)-2-Methylbutanoyl-CoA + Enzyme N6-(dihydrolipoyl)lysine <=> CoA + [Dihydrolipoyllysine-residue (2-methylpropanoyl)transferase] S-(2-methylbutanoyl)dihydrolipoyllysine (R03174, EC 2.3.1.168). Catalysed by 2-oxoisovalerate dehydrogenase E2 component (dihydrolipoyl transacylase): NAG76_20590.
5-Phosphoribosylamine <=> 5'-Phosphoribosylglycinamide. ATP + 5-Phosphoribosylamine + Glycine <=> ADP + Orthophosphate + 5'-Phosphoribosylglycinamide (R04144, EC 6.3.4.13). Catalysed by phosphoribosylamine---glycine ligase: purD (NAG76_02250).
5'-Phosphoribosylglycinamide <=> 5'-Phosphoribosyl-N-formylglycinamide. 10-Formyltetrahydrofolate + 5'-Phosphoribosylglycinamide <=> Tetrahydrofolate + 5'-Phosphoribosyl-N-formylglycinamide (R04325, EC 2.1.2.2). Catalysed by phosphoribosylglycinamide formyltransferase 1: purN (NAG76_02260).
5'-Phosphoribosyl-N-formylglycinamide <=> 2-(Formamido)-N1-(5'-phosphoribosyl)acetamidine. ATP + 5'-Phosphoribosyl-N-formylglycinamide + L-Glutamine + H2O <=> ADP + Orthophosphate + 2-(Formamido)-N1-(5'-phosphoribosyl)acetamidine + L-Glutamate (R04463, EC 6.3.5.3). Catalysed by phosphoribosylformylglycinamidine synthase subunit PurS: purS (NAG76_02285); phosphoribosylformylglycinamidine synthase subunit PurQ / glutaminase: purQ; phosphoribosylformylglycinamidine synthase subunit PurL: purL (NAG76_02275).
2-(Formamido)-N1-(5'-phosphoribosyl)acetamidine <=> Aminoimidazole ribotide. ATP + 2-(Formamido)-N1-(5'-phosphoribosyl)acetamidine <=> ADP + Orthophosphate + Aminoimidazole ribotide (R04208, EC 6.3.3.1). Catalysed by phosphoribosylformylglycinamidine cyclo-ligase: purM (NAG76_02265).
Aminoimidazole ribotide <=> 5-Carboxyamino-1-(5-phospho-D-ribosyl)imidazole. ATP + Aminoimidazole ribotide + HCO3- <=> ADP + Orthophosphate + 5-Carboxyamino-1-(5-phospho-D-ribosyl)imidazole (R07404, EC 6.3.4.18). Catalysed by 5-(carboxyamino)imidazole ribonucleotide synthase: purK (NAG76_02300).
5-Carboxyamino-1-(5-phospho-D-ribosyl)imidazole <=> 1-(5-Phospho-D-ribosyl)-5-amino-4-imidazolecarboxylate (R07405, EC 5.4.99.18). Catalysed by 5-(carboxyamino)imidazole ribonucleotide mutase: purE (NAG76_02305).
1-(5-Phospho-D-ribosyl)-5-amino-4-imidazolecarboxylate <=> 1-(5'-Phosphoribosyl)-5-amino-4-(N-succinocarboxamide)-imidazole. ATP + 1-(5-Phospho-D-ribosyl)-5-amino-4-imidazolecarboxylate + L-Aspartate <=> ADP + Orthophosphate + 1-(5'-Phosphoribosyl)-5-amino-4-(N-succinocarboxamide)-imidazole (R04591, EC 6.3.2.6). Catalysed by phosphoribosylaminoimidazole-succinocarboxamide synthase: NAG76_02290.
1-(5'-Phosphoribosyl)-5-amino-4-(N-succinocarboxamide)-imidazole <=> 1-(5'-Phosphoribosyl)-5-amino-4-imidazolecarboxamide. 1-(5'-Phosphoribosyl)-5-amino-4-(N-succinocarboxamide)-imidazole <=> Fumarate + 1-(5'-Phosphoribosyl)-5-amino-4-imidazolecarboxamide (R04559, EC 4.3.2.2). Catalysed by adenylosuccinate lyase: purB (NAG76_02295).
1-(5'-Phosphoribosyl)-5-amino-4-imidazolecarboxamide <=> 1-(5'-Phosphoribosyl)-5-formamido-4-imidazolecarboxamide. 10-Formyltetrahydrofolate + 1-(5'-Phosphoribosyl)-5-amino-4-imidazolecarboxamide <=> Tetrahydrofolate + 1-(5'-Phosphoribosyl)-5-formamido-4-imidazolecarboxamide (R04560, EC 2.1.2.3). Catalysed by phosphoribosylaminoimidazolecarboxamide formyltransferase / IMP cyclohydrolase: purH.
5'-Phosphoribosylglycinamide <=> 5'-Phosphoribosyl-N-formylglycinamide. Formate + ATP + 5'-Phosphoribosylglycinamide <=> ADP + Orthophosphate + 5'-Phosphoribosyl-N-formylglycinamide (R06974, EC 6.3.1.21). Catalysed by phosphoribosylglycinamide formyltransferase 2: purT (NAG76_19695).
(2S,3S)-3-Hydroxy-2-methylbutanoyl-CoA <=> 2-Methylacetoacetyl-CoA. (2S,3S)-3-Hydroxy-2-methylbutanoyl-CoA + NAD+ <=> 2-Methylacetoacetyl-CoA + NADH + H+ (R04203, EC 1.1.1.35). Catalysed by 3-hydroxyacyl-CoA dehydrogenase: NAG76_06425.
2-Octaprenyl-6-methoxy-1,4-benzoquinone <=> 2-Octaprenyl-3-methyl-6-methoxy-1,4-benzoquinone. 2-Octaprenyl-6-methoxy-1,4-benzoquinone + S-Adenosyl-L-methionine <=> 2-Octaprenyl-3-methyl-6-methoxy-1,4-benzoquinone + S-Adenosyl-L-homocysteine (R04990). Catalysed by demethylmenaquinone methyltransferase / 2-methoxy-6-polyprenyl-1,4-benzoquinol methylase: NAG76_20245.
meso-2,3-Butanediol <=> (S)-Acetoin. meso-2,3-Butanediol + NAD+ <=> (S)-Acetoin + NADH + H+ (R10504, EC 1.1.1.-). Catalysed by (R,R)-butanediol dehydrogenase / meso-butanediol dehydrogenase / diacetyl reductase: NAG76_04200, NAG76_09060.
UDP-glucose <=> D-Glucose 1-phosphate. UTP + D-Glucose 1-phosphate <=> Diphosphate + UDP-glucose (R00289, EC 2.7.7.9). Catalysed by UTP--glucose-1-phosphate uridylyltransferase: galU (NAG76_11510), galU (NAG76_19580).
D-Fructose <=> D-Fructose 6-phosphate. ATP + D-Fructose <=> ADP + D-Fructose 6-phosphate (R00760, EC 2.7.1.4). Catalysed by fructokinase: NAG76_22070.
Sucrose <=> D-Fructose. Sucrose + H2O <=> D-Fructose + D-Glucose (R00801, EC 3.2.1.20). Catalysed by alpha-glucosidase: NAG76_05980, NAG76_08670.
(S)-3-Methyl-2-oxopentanoic acid + Enzyme N6-(lipoyl)lysine <=> [Dihydrolipoyllysine-residue (2-methylpropanoyl)transferase] S-(2-methylbutanoyl)dihydrolipoyllysine + CO2 (R04225, EC 1.2.4.4). Catalysed by 2-oxoisovalerate dehydrogenase E1 component subunit alpha: NAG76_20600; 2-oxoisovalerate dehydrogenase E1 component subunit beta: NAG76_20595.
Enzyme N6-(dihydrolipoyl)lysine + NAD+ <=> Enzyme N6-(lipoyl)lysine + NADH + H+ (R07618, EC 1.8.1.4). Catalysed by dihydrolipoyl dehydrogenase: lpdA.

Other genes on the map:
NAG76_09065: nitric oxide synthase oxygenase [K00491; EC 1.14.14.47]
plsX (NAG76_16150): phosphate acyltransferase PlsX [K03621; EC 2.3.1.274]
aguB (NAG76_04965): N-carbamoylputrescine amidase [K12251; EC 3.5.1.53]

Modules complete in this genome:
Lysine biosynthesis, DAP aminotransferase pathway, aspartate => lysine (M00527)
Valine/isoleucine biosynthesis, pyruvate => valine / 2-oxobutanoate => isoleucine (M00019)
Cysteine biosynthesis, serine => cysteine (M00021)
Shikimate pathway, phosphoenolpyruvate + erythrose-4P => chorismate (M00022)
Riboflavin biosynthesis, plants and bacteria, GTP => riboflavin/FMN/FAD (M00125)
C10-C20 isoprenoid biosynthesis, bacteria (M00364)
Histidine biosynthesis, PRPP => histidine (M00026)
Menaquinone biosynthesis, chorismate (+ polyprenyl-PP) => menaquinol (M00116)
Pantothenate biosynthesis, valine/L-aspartate => pantothenate (M00119)
Threonine biosynthesis, aspartate => homoserine => threonine (M00018)
C5 isoprenoid biosynthesis, non-mevalonate pathway (M00096)
Leucine biosynthesis, 2-oxoisovalerate => 2-oxoisocaproate (M00432)
dTDP-L-Rha biosynthesis, Glc-1P => dTDP-L-Rha (M00793)

Related pathways:
Glycolysis / Gluconeogenesis; Citrate cycle (TCA cycle); Pentose phosphate pathway; Ascorbate and aldarate metabolism; Mycolic acid biosynthesis; Ubiquinone and other terpenoid-quinone biosynthesis; Arginine biosynthesis; Purine metabolism; Alanine, aspartate and glutamate metabolism; Glycine, serine and threonine metabolism; Monobactam biosynthesis; Cysteine and methionine metabolism; Valine, leucine and isoleucine degradation; Valine, leucine and isoleucine biosynthesis; Lysine biosynthesis; Carbapenem biosynthesis; Histidine metabolism; Tryptophan metabolism; Phenylalanine, tyrosine and tryptophan biosynthesis; Novobiocin biosynthesis; Phosphonate and phosphinate metabolism; Cyanoamino acid metabolism; Starch and sucrose metabolism; Streptomycin biosynthesis; Polyketide sugar unit biosynthesis; Acarbose and validamycin biosynthesis; Glycerolipid metabolism; Glycerophospholipid metabolism; alpha-Linolenic acid metabolism; Glyoxylate and dicarboxylate metabolism; Butanoate metabolism; Riboflavin metabolism; Pantothenate and CoA biosynthesis; Porphyrin metabolism; Terpenoid backbone biosynthesis; Carotenoid biosynthesis; Biosynthesis of various plant secondary metabolites
